One subsystem of AGORA2 Acinetobacter guillouiae CIP 63 46, a genome-scale metabolic model of Acinetobacter guillouiae CIP 63 46, version 2.01: 7 reactions and 5 genes.

- Acetyl-CoA + L-glutamate => N-acetyl-L-glutamate(2-) + CoA + H+ in the cytosol. N-acetylglutamate synthase (EC 2.3.1.1), encoded by F981_RS16600 or F981_RS17990.
- N(2)-acetyl-L-ornithine + H2O <=> Acetate + Ornithine in the cytosol. Acetylornithine deacetylase, reversible (EC 3.5.1.14, 3.5.1.16), encoded by F981_RS07975.
- Carbamoyl phosphate + Ornithine <=> L-citrulline + H+ + phosphate in the cytosol. ornithine carbamoyltransferase (EC 2.1.3.3), encoded by F981_RS08935.
- H+ + Ornithine => CO2 + Putrescine in the cytosol. Ornithine Decarboxylase (EC 4.1.1.17), no gene assigned.
- S-Adenosylmethioninamine + Putrescine => 5-Methylthioadenosine + H+ + Spermidine in the cytosol. Spermidine Synthase (EC 2.5.1.16), no gene assigned.
- 2-acetamido-5-oxopentanoate + NADP+ + phosphate <=> N-acetyl-L-gamma-glutamyl phosphate(3-) + H+ + NADPH in the cytosol. N-acetyl-g-glutamyl-phosphate reductase (EC 1.2.1.38), encoded by F981_RS09025.
- L-Glutamate 5-semialdehyde => 1-Pyrroline-5-carboxylate + H2O + H+ in the cytosol. L-Glutamate 5-Semialdehyde Dehydratase (Spontaneous), no gene assigned.

Genes: F981_RS16600, F981_RS17990, F981_RS07975, F981_RS09025, F981_RS08935

Subsystem: Urea cycle